One subsystem of iCHOv1 (SBRG/bigg_models_data), a genome-scale metabolic model of an organism or community that the file does not name: 16 reactions and 17 genes.

1. Se-Adenosylselenohomocysteine hydrolase, EC 3.3.1.1
   H2O + Se-Adenosylselenohomocysteine → adenosine + Selenohomocysteine  (cytosol)
   Genes: (100750969) or (100754476) or (100767631)

2. selanocystathionine beta-synthase, EC 4.2.1.22
   L-serine + Selenohomocysteine → H2O + Selenocystathionine  (cytosol)
   Genes: 100762141

3. selanocystathionine g-lyase, EC 4.4.1.1
   H2O + Selenocystathionine → Ammonium + 2-Oxobutanoate + selenocysteine  (cytosol)
   Genes: 100752127

4. selenocysteine lyase
   1,4-dithiothreitol + selenocysteine → proton + L-alanine + Selenide + trans-1,2-dithiane-4,5-diol  (cytosol)
   Genes: 100774221

5. Selenophosphate synthase, EC 2.7.9.3
   H2O + ATP(4-) + Selenide → 2 proton + hydrogenphosphate + AMP(2-) + Selenophosphate  (cytosol)
   Genes: (100770125) or (100775017)

6. selenocysteine lyase
   Pyridoxine 5'-phosphate + selenocysteine → proton + L-alanine + Pyridoxal 5'-phosphate + Selenide  (cytosol)
   Genes: 100774221

7. selenate adenylyltransferase, EC 2.7.7.4
   proton + ATP(4-) + selenate → Diphosphate(3-) + Adenylylselenate  (cytosol)
   Genes: (100762413) or (100764888)

8. adenylyl-selenate kinase, EC 2.7.1.25
   ATP(4-) + Adenylylselenate → proton + ADP(3-) + 3'-Phosphoadenylylselenate  (cytosol)
   Genes: (100762413) or (100764888)

9. selenomethionine adenosyltransferase, EC 2.5.1.6
   H2O + ATP(4-) + selenomethionine → hydrogenphosphate + Diphosphate(3-) + Se-Adenosylselenomethionine  (cytosol)
   Genes: (100758089) or (100772831 and 100752327)

10. Se-adenosyl-seleno-L-methionine nuclear transport
   Se-Adenosylselenomethionine [cytosol] ⇌ Se-Adenosylselenomethionine [nucleus]

11. DNA (cytosine-5-)-methyltransferase, nucleus
   DNA + Se-Adenosylselenomethionine → proton + DNA 5-methylcytosine + Se-Adenosylselenohomocysteine  (nucleus)
   Genes: (100751727) or (100771064) or (100762713)

12. Se-adenosyl-seleno-L-homocysteine nuclear transport
   Se-Adenosylselenohomocysteine [cytosol] ⇌ Se-Adenosylselenohomocysteine [nucleus]

13. RN0001
   O2 + proton + NADPH(-4) + selenomethionine → NADP(-3) + H2O + Selenomethionine se-oxide  (cytosol)

14. RN0002
   5-Methyltetrahydrofolate + Selenohomocysteine → proton + selenomethionine + 5,6,7,8-Tetrahydrofolate  (nucleus)

15. RN0002
   5-Methyltetrahydrofolate + Selenohomocysteine → proton + selenomethionine + 5,6,7,8-Tetrahydrofolate  (endoplasmic reticulum)

16. RN0001
   proton + NADPH(-4) + O2 + selenomethionine → H2O + NADP(-3) + Selenomethionine se-oxide  (endoplasmic reticulum)
   Genes: 100750993

Genes: 100762413, 100764888, 100751727, 100771064, 100762713, 100750993, 100750969, 100754476, 100767631, 100774221, 100752127, 100762141, 100758089, 100772831, 100752327, 100770125, 100775017

Subsystem: SELENOAMINO ACID METABOLISM